Cofactor and Prosthetic Group Metabolism in Sinorhizobium meliloti 1021
Subsystem of Smeli (uditakankananonononono/mega27-02-virtual-cell), a genome-scale metabolic model of Sinorhizobium meliloti 1021. It holds 9 reactions and 9 genes.
The model file names no subsystems; reactions are grouped by the subsystem or pathway that their identifiers have in BiGG, VMH, KEGG or MetaCyc, so a group may be only a fragment of its pathway.

1. Hydroxyethylthiazole kinase (HETZK_1)
   4-Methyl-5-(2-hydroxyethyl)-thiazole + ATP => 4-Methyl-5-(2-phosphoethyl)-thiazole + ADP + H+  (cytosol)

2. 6-hydroxymethyl-dihydropterin pyrophosphokinase (HPPK2_1)
   6-hydroxymethyl dihydropterin + ATP => 6-hydroxymethyl-dihydropterin pyrophosphate + AMP + H+  (cytosol)
   Genes: SMc00465

3. Nucleotide phosphatase (NP1_1)
   Nicotinate D-ribonucleoside + Phosphate <=> Nicotinate + Alpha-D-Ribose 1-phosphate + H+  (cytosol)

4. Pantothenate synthase (PANTS_1)
   Beta-Alanine + ATP + (R)-Pantoate => AMP + (R)-Pantothenate + Diphosphate + H+  (cytosol)
   Genes: SMc01880

5. Riboflavin synthase (RBFSa_1)
   4-(1-D-Ribitylamino)-5-aminouracil + 3,4-dihydroxy-2-butanone 4-phosphate => 6,7-Dimethyl-8-(1-D-ribityl)lumazine + 2 H2O + Phosphate  (cytosol)
   Genes: SMc01777

6. Hydrogen peroxide reductase (thioredoxin) (THIORDXi), EC 1.11.1.15, 1.11.1.16
   Hydrogen peroxide + Reduced thioredoxin => 2 H2O + Oxidized thioredoxin  (cytosol)
   Genes: SMc00524 or SMc02761 or (SMc00524 and SMc02761) or (SMc00524 and SMc03801)

7. Glycine-cleavage complex (GCCa_1)
   GcvH N6-(lipoyl)lysine + Glycine + H+ => CO2 + S-Aminomethyldihydrolipoylprotein (gcvH)  (cytosol)
   Genes: SMc02048

8. Glycine cleavage complex (GCCb_1)
   S-Aminomethyldihydrolipoylprotein (gcvH) + 5,6,7,8-Tetrahydrofolate => Dihydrolipolprotein (gcvH) + 5,10-Methylenetetrahydrofolate + Ammonium  (cytosol)
   Genes: SMc02048 and SMc04148

9. Glycine-cleavage complex (GCCc_1)
   Dihydrolipolprotein (gcvH) + NAD+ <=> GcvH N6-(lipoyl)lysine + H+ + NADH  (cytosol)
   Genes: SM_b21143 and SMc02048